Lipoic acid metabolism in Escherichia coli str. K-12 substr. MG1655
Subsystem of Path2Models BMID000000140222, a genome-scale metabolic model of Escherichia coli str. K-12 substr. MG1655. It holds 6 reactions and 3 genes.
The model assigns no subsystems; reactions are grouped by the KEGG pathway of their KEGG reaction, so a group may be only a fragment of its pathway. Arrows are two-way because the pipeline did not curate directions.

- AMP + a [lipoyl-carrier protein] N6-lipoyl-L-lysine ⇌ lipoyl-AMP(1-) + apoprotein in the intracellular. R07771 (EC 2.7.7.63), encoded by lplA.
- H(+) + lipoate + ATP ⇌ diphosphate(3-) + lipoyl-AMP(1-) in the intracellular. ATP:lipoate adenylyltransferase (EC 2.7.7.63), encoded by lplA.
- holo-[acyl-carrier protein] + a [lipoyl-carrier protein] N6-lipoyl-L-lysine ⇌ Lipoyl-[acp] + apoprotein in the intracellular. lipoyl-[acp]:protein N6-lipoyltransferase (EC 2.3.1.181), encoded by lipB.
- 2 5'-deoxyadenosine + 2 L-methionine zwitterion + Lipoyl-[acp] ⇌ 2 S-adenosyl-L-methionine + 2 a sulfur acceptor + octanoyl-[acyl-carrier protein] in the intracellular. octanoyl-[acp]:sulfur sulfurtransferase (EC 2.8.1.8), encoded by lipA.
- 2 5'-deoxyadenosine + 2 L-methionine zwitterion + a [lipoyl-carrier protein] N6-lipoyl-L-lysine ⇌ 2 S-adenosyl-L-methionine + Protein N6-(octanoyl)lysine + 2 a sulfur acceptor in the intracellular. protein N6-(octanoyl)lysine:sulfur sulfurtransferase (EC 2.8.1.8), encoded by lipA.
- apoprotein + octanoyl-[acyl-carrier protein] ⇌ Protein N6-(octanoyl)lysine + holo-[acyl-carrier protein] in the intracellular. octanoyl-[acp]:protein N6-octanoyltransferase (EC 2.3.1.181), encoded by lipB.

Genes: lipA, lipB, lplA